blankName (saracardoso/Metabolic_Models): Fatty acid activation (cytosolic)
Organism: Homo sapiens
67 reactions and 17 genes.

1. MAR00156, EC 6.2.1.2
   AMP + butyryl-CoA + PPi <=> ATP + butyrate + CoA  (cytosol)
   Genes: ACSM3 or ACSM2B or ACSM1 or ACSM5 or ACSM2A or ACSM4
   KEGG R01176; MetaNetX MNXR106508

2. MAR00165, EC 6.2.1.2
   AMP + pentanoyl-CoA + PPi <=> ATP + CoA + valeric acid  (cytosol)
   Genes: ACSM3 or ACSM2B or ACSM1 or ACSM5 or ACSM2A or ACSM4

3. MAR00168, EC 6.2.1.2
   AMP + hexanoyl-CoA + PPi <=> ATP + CoA + hexanoic acid  (cytosol)
   Genes: ACSM3 or ACSM2B or ACSM1 or ACSM5 or ACSM2A or ACSM4

4. MAR00171, EC 6.2.1.2
   AMP + heptanoyl-CoA + PPi => ATP + CoA + heptylic acid  (cytosol)
   Genes: ACSM3 or ACSM2B or ACSM1 or ACSM5 or ACSM2A or ACSM4 Closed in the default model.

5. MAR00174, EC 6.2.1.2
   AMP + octanoyl-CoA + PPi <=> ATP + CoA + octanoic acid  (cytosol)
   Genes: ACSM3 or ACSM2B or ACSM1 or ACSM5 or ACSM2A or ACSM4

6. MAR00177, EC 6.2.1.2
   AMP + nonanoyl-CoA + PPi => ATP + CoA + nonanoic acid  (cytosol)
   Genes: ACSM3 or ACSM2B or ACSM1 or ACSM5 or ACSM2A or ACSM4 Closed in the default model.

7. MAR00180, EC 6.2.1.2
   AMP + decanoyl-CoA + PPi <=> ATP + CoA + decanoic acid  (cytosol)
   Genes: ACSM3 or ACSM2B or ACSM1 or ACSM5 or ACSM2A or ACSM4

8. MAR00184, EC 6.2.1.2
   AMP + PPi + undecanoyl-CoA => ATP + CoA + undecylic acid  (cytosol)
   Genes: ACSM3 or ACSM2B or ACSM1 or ACSM5 or ACSM2A or ACSM4 Closed in the default model.

9. MAR00188, EC 6.2.1.3
   AMP + lauroyl-CoA + PPi <=> ATP + CoA + lauric acid  (cytosol)
   Genes: ACSL4 or ACSBG1 or ACSL3 or ACSBG2 or SLC27A2 or ACSL1 or ACSL6 or ACSL5 or MEIKIN

10. MAR00192, EC 6.2.1.3
   AMP + PPi + tridecanoyl-CoA <=> ATP + CoA + tridecylic acid  (cytosol)
   Genes: ACSL4 or ACSBG1 or ACSL3 or ACSBG2 or SLC27A2 or ACSL1 or ACSL6 or ACSL5 or MEIKIN

11. MAR00196, EC 6.2.1.3
   AMP + myristoyl-CoA + PPi <=> ATP + CoA + myristic acid  (cytosol)
   Genes: ACSL4 or ACSBG1 or ACSL3 or ACSBG2 or SLC27A2 or ACSL1 or ACSL6 or ACSL5 or MEIKIN
   MetaNetX MNXR99145

12. MAR00200, EC 6.2.1.3
   (9E)-tetradecenoic acid + ATP + CoA <=> (9E)-tetradecenoyl-CoA + AMP + PPi  (cytosol)
   Genes: ACSL4 or ACSBG1 or ACSL3 or ACSBG2 or SLC27A2 or ACSL1 or ACSL6 or ACSL5 or MEIKIN

13. MAR00204, EC 6.2.1.3
   (7Z)-tetradecenoic acid + ATP + CoA <=> (7Z)-tetradecenoyl-CoA + AMP + PPi  (cytosol)
   Genes: ACSL4 or ACSBG1 or ACSL3 or ACSBG2 or SLC27A2 or ACSL1 or ACSL6 or ACSL5 or MEIKIN

14. MAR00209, EC 6.2.1.3
   5-tetradecenoyl-CoA + AMP + PPi <=> ATP + CoA + physeteric acid  (cytosol)
   Genes: ACSL4 or ACSBG1 or ACSL3 or ACSBG2 or SLC27A2 or ACSL1 or ACSL6 or ACSL5 or MEIKIN

15. MAR00213, EC 6.2.1.3
   AMP + pentadecanoyl-CoA + PPi <=> ATP + CoA + pentadecylic acid  (cytosol)
   Genes: ACSL4 or ACSBG1 or ACSL3 or ACSBG2 or SLC27A2 or ACSL1 or ACSL6 or ACSL5 or MEIKIN
   MetaNetX MNXR99150

16. MAR00217, EC 6.2.1.3
   AMP + palmitoyl-CoA + PPi <=> ATP + CoA + palmitate  (cytosol)
   Genes: ACSL4 or ACSBG1 or ACSL3 or ACSBG2 or SLC27A2 or ACSL1 or ACSL6 or ACSL5 or MEIKIN
   Evidence: PMID 8584017, 10548543, 17379924, 17681178, 10548543
   KEGG R01280; MetaNetX MNXR99153

17. MAR00226, EC 6.2.1.3
   AMP + palmitoleoyl-CoA + PPi <=> ATP + CoA + palmitolate  (cytosol)
   Genes: ACSL4 or ACSBG1 or ACSL3 or ACSBG2 or SLC27A2 or ACSL1 or ACSL6 or ACSL5 or MEIKIN
   Evidence: PMID 8584017, 9784915, 10479480

18. MAR00233, EC 6.2.1.3
   7-hexadecenoyl-CoA + AMP + PPi <=> 7-palmitoleic acid + ATP + CoA  (cytosol)
   Genes: ACSL4 or ACSBG1 or ACSL3 or ACSBG2 or SLC27A2 or ACSL1 or ACSL6 or ACSL5 or MEIKIN

19. MAR00237, EC 6.2.1.3
   AMP + heptadecanoyl-CoA + PPi <=> ATP + CoA + margaric acid  (cytosol)
   Genes: ACSL4 or ACSBG1 or ACSL3 or ACSBG2 or SLC27A2 or ACSL1 or ACSL6 or ACSL5 or MEIKIN

20. MAR00241, EC 6.2.1.3
   (10Z)-heptadecenoic acid + ATP + CoA <=> (10Z)-heptadecenoyl-CoA + AMP + PPi  (cytosol)
   Genes: ACSL4 or ACSBG1 or ACSL3 or ACSBG2 or SLC27A2 or ACSL1 or ACSL6 or ACSL5 or MEIKIN

21. MAR00245, EC 6.2.1.3
   9-heptadecenoyl-CoA + AMP + PPi <=> 9-heptadecylenic acid + ATP + CoA  (cytosol)
   Genes: ACSL4 or ACSBG1 or ACSL3 or ACSBG2 or SLC27A2 or ACSL1 or ACSL6 or ACSL5 or MEIKIN

22. MAR00249, EC 6.2.1.3
   AMP + PPi + stearoyl-CoA <=> ATP + CoA + stearate  (cytosol)
   Genes: ACSL4 or ACSBG1 or ACOT2 or ACSL3 or ACSBG2 or SLC27A2 or ACSL1 or ACSL6 or ACOT4 or ACSL5 or MEIKIN
   Evidence: PMID 8584017

23. MAR00255, EC 6.2.1.3
   (13Z)-octadecenoic acid + ATP + CoA => (13Z)-octadecenoyl-CoA + AMP + PPi  (cytosol)
   Genes: ACSL4 or ACSBG1 or ACSL3 or ACSBG2 or SLC27A2 or ACSL1 or ACSL6 or ACSL5 or MEIKIN Closed in the default model.

24. MAR00271, EC 6.2.1.3
   (13Z)-octadecenoyl-CoA + AMP + PPi <=> (7Z)-octadecenoic acid + ATP + CoA  (cytosol)
   Genes: ACSL4 or ACSBG1 or ACSL3 or ACSBG2 or SLC27A2 or ACSL1 or ACSL6 or ACSL5 or MEIKIN

25. MAR00259, EC 6.2.1.3
   AMP + cis-vaccenoyl-CoA + PPi <=> ATP + cis-vaccenic acid + CoA  (cytosol)
   Genes: ACSL4 or ACSBG1 or ACSL3 or ACSBG2 or SLC27A2 or ACSL1 or ACSL6 or ACSL5 or MEIKIN

26. MAR00263, EC 6.2.1.3
   ATP + CoA + oleate => AMP + oleoyl-CoA + PPi  (cytosol)
   Genes: ACSL4 or ACSBG1 or ACSL3 or ACSBG2 or SLC27A2 or ACSL1 or ACSL6 or ACSL5 or MEIKIN
   Evidence: PMID 8584017
   MetaNetX MNXR99168

27. MAR00267, EC 6.2.1.3
   (9E)-octadecenoyl-CoA + AMP + PPi => ATP + CoA + elaidate  (cytosol)
   Genes: ACSL4 or ACSBG1 or ACSL3 or ACSBG2 or SLC27A2 or ACSL1 or ACSL6 or ACSL5 or MEIKIN Closed in the default model.

28. MAR00275, EC 6.2.1.3
   (6Z,9Z)-octadecadienoic acid + ATP + CoA <=> (6Z,9Z)-octadecadienoyl-CoA + AMP + PPi  (cytosol)
   Genes: ACSL4 or ACSBG1 or ACSL3 or ACSBG2 or SLC27A2 or ACSL1 or ACSL6 or ACSL5 or MEIKIN

29. MAR00279, EC 6.2.1.3
   AMP + nonadecanoyl-CoA + PPi <=> ATP + CoA + nonadecylic acid  (cytosol)
   Genes: ACSL4 or ACSBG1 or ACSL3 or ACSBG2 or SLC27A2 or ACSL1 or ACSL6 or ACSL5 or MEIKIN

30. MAR00283, EC 6.2.1.3
   AMP + eicosanoyl-CoA + PPi => ATP + CoA + eicosanoate  (cytosol)
   Genes: ACSL4 or ACSBG1 or ACSL3 or ACSBG2 or SLC27A2 or ACSL1 or ACSL6 or ACSL5 or MEIKIN
   Rhea 46211, 46208; MetaNetX MNXR99181 Closed in the default model.

31. MAR00289, EC 6.2.1.3
   (13Z)-eicosenoic acid + ATP + CoA <=> (13Z)-eicosenoyl-CoA + AMP + PPi  (cytosol)
   Genes: ACSL4 or ACSBG1 or ACSL3 or ACSBG2 or SLC27A2 or ACSL1 or ACSL6 or ACSL5 or MEIKIN

32. MAR00293, EC 6.2.1.3
   (11Z)-eicosenoyl-CoA + AMP + PPi <=> ATP + cis-gondoic acid + CoA  (cytosol)
   Genes: ACSL4 or ACSBG1 or ACSL3 or ACSBG2 or SLC27A2 or ACSL1 or ACSL6 or ACSL5 or MEIKIN

33. MAR00297, EC 6.2.1.3
   9-eicosenoic acid + ATP + CoA <=> 9-eicosenoyl-CoA + AMP + PPi  (cytosol)
   Genes: ACSL4 or ACSBG1 or ACSL3 or ACSBG2 or SLC27A2 or ACSL1 or ACSL6 or ACSL5 or MEIKIN

34. MAR00301, EC 6.2.1.3
   (8Z,11Z)-eicosadienoyl-CoA + AMP + PPi <=> 8,11-eicosadienoic acid + ATP + CoA  (cytosol)
   Genes: ACSL4 or ACSBG1 or ACSL3 or ACSBG2 or SLC27A2 or ACSL1 or ACSL6 or ACSL5 or MEIKIN

35. MAR00305, EC 6.2.1.3
   (5Z,8Z,11Z)-eicosatrienoyl-CoA + AMP + PPi <=> ATP + CoA + mead acid  (cytosol)
   Genes: ACSL4 or ACSBG1 or ACSL3 or ACSBG2 or SLC27A2 or ACSL1 or ACSL6 or ACSL5 or MEIKIN

36. MAR00309, EC 6.2.1.3
   AMP + heneicosanoyl-CoA + PPi <=> ATP + CoA + henicosanoic acid  (cytosol)
   Genes: ACSL4 or ACSBG1 or ACSL3 or ACSBG2 or SLC27A2 or ACSL1 or ACSL6 or ACSL5 or MEIKIN

37. MAR00313, EC 6.2.1.3
   AMP + docosanoyl-CoA + PPi <=> ATP + behenic acid + CoA  (cytosol)
   Genes: ACSL4 or ACSBG1 or ACSL3 or ACSBG2 or SLC27A2 or ACSL1 or ACSL6 or ACSL5 or MEIKIN

38. MAR00319, EC 6.2.1.3
   (13Z)-docosenoyl-CoA + AMP + PPi <=> ATP + cis-erucic acid + CoA  (cytosol)
   Genes: ACSL4 or ACSBG1 or ACSL3 or ACSBG2 or SLC27A2 or ACSL1 or ACSL6 or ACSL5 or MEIKIN

39. MAR00323, EC 6.2.1.3
   (11Z)-docosenoyl-CoA + AMP + PPi <=> ATP + cis-cetoleic acid + CoA  (cytosol)
   Genes: ACSL4 or ACSBG1 or ACSL3 or ACSBG2 or SLC27A2 or ACSL1 or ACSL6 or ACSL5 or MEIKIN

40. MAR00327, EC 6.2.1.3
   AMP + PPi + tricosanoyl-CoA <=> ATP + CoA + tricosanoic acid  (cytosol)
   Genes: ACSL4 or ACSBG1 or ACSL3 or ACSBG2 or SLC27A2 or ACSL1 or ACSL6 or ACSL5 or MEIKIN

41. MAR00331, EC 6.2.1.3
   AMP + PPi + tetracosanoyl-CoA <=> ATP + CoA + lignocerate  (cytosol)
   Genes: ACSL4 or ACSBG1 or ACSL3 or ACSBG2 or SLC27A2 or ACSL1 or ACSL6 or ACSL5 or MEIKIN

42. MAR00337, EC 6.2.1.3
   (15Z)-tetracosenoyl-CoA + AMP + PPi <=> ATP + CoA + nervonic acid  (cytosol)
   Genes: ACSL4 or ACSBG1 or ACSL3 or ACSBG2 or SLC27A2 or ACSL1 or ACSL6 or ACSL5 or MEIKIN

43. MAR00341, EC 6.2.1.3
   AMP + hexacosanoyl-CoA + PPi <=> ATP + cerotic acid + CoA  (cytosol)
   Genes: ACSL4 or ACSBG1 or ACSL3 or ACSBG2 or SLC27A2 or ACSL1 or ACSL6 or ACSL5 or MEIKIN

44. MAR00345, EC 6.2.1.3
   AMP + hexacosenoyl-CoA + PPi <=> ATP + CoA + ximenic acid  (cytosol)
   Genes: ACSL4 or ACSBG1 or ACSL3 or ACSBG2 or SLC27A2 or ACSL1 or ACSL6 or ACSL5 or MEIKIN

45. MAR00349, EC 6.2.1.3
   AMP + linolenoyl-CoA + PPi <=> ATP + CoA + linolenate  (cytosol)
   Genes: ACSL4 or ACSBG1 or ACSL3 or ACSBG2 or SLC27A2 or ACSL1 or ACSL6 or ACSL5 or MEIKIN

46. MAR00353, EC 6.2.1.3
   (6Z,9Z,12Z,15Z)-octadecatetraenoyl-CoA + AMP + PPi <=> ATP + CoA + stearidonic acid  (cytosol)
   Genes: ACSL4 or ACSBG1 or ACSL3 or ACSBG2 or SLC27A2 or ACSL1 or ACSL6 or ACSL5 or MEIKIN

47. MAR00357, EC 6.2.1.3
   (8Z,11Z,14Z,17Z)-eicosatetraenoyl-CoA + AMP + PPi <=> ATP + CoA + omega-3-arachidonic acid  (cytosol)
   Genes: ACSL4 or ACSBG1 or ACSL3 or ACSBG2 or SLC27A2 or ACSL1 or ACSL6 or ACSL5 or MEIKIN

48. MAR00361, EC 6.2.1.3
   (5Z,8Z,11Z,14Z,17Z)-eicosapentaenoyl-CoA + AMP + PPi <=> ATP + CoA + EPA  (cytosol)
   Genes: ACSL4 or ACSBG1 or ACSL3 or ACSBG2 or SLC27A2 or ACSL1 or ACSL6 or ACSL5 or MEIKIN
   Evidence: PMID 10479480, 9784915, 10479480, 9784915

49. MAR00365, EC 6.2.1.3
   (7Z,10Z,13Z,16Z,19Z)-docosapentaenoyl-CoA + AMP + PPi <=> ATP + CoA + DPA  (cytosol)
   Genes: ACSL4 or ACSBG1 or ACSL3 or ACSBG2 or SLC27A2 or ACSL1 or ACSL6 or ACSL5 or MEIKIN

50. MAR00369, EC 6.2.1.3
   (9Z,12Z,15Z,18Z,21Z)-TPA + ATP + CoA <=> (9Z,12Z,15Z,18Z,21Z)-tetracosapentaenoyl-CoA + AMP + PPi  (cytosol)
   Genes: ACSL4 or ACSBG1 or ACSL3 or ACSBG2 or SLC27A2 or ACSL1 or ACSL6 or ACSL5 or MEIKIN

51. MAR00373, EC 6.2.1.3
   (6Z,9Z,12Z,15Z,18Z,21Z)-THA + ATP + CoA <=> (6Z,9Z,12Z,15Z,18Z,21Z)-tetracosahexaenoyl-CoA + AMP + PPi  (cytosol)
   Genes: ACSL4 or ACSBG1 or ACSL3 or ACSBG2 or SLC27A2 or ACSL1 or ACSL6 or ACSL5 or MEIKIN
   Evidence: PMID 9784915, 9784915

52. MAR00377, EC 6.2.1.3
   (4Z,7Z,10Z,13Z,16Z,19Z)-docosahexaenoyl-CoA + AMP + PPi <=> ATP + CoA + DHA  (cytosol)
   Genes: ACSL4 or ACSBG1 or ACSL3 or ACSBG2 or SLC27A2 or ACSL1 or ACSL6 or ACSL5 or MEIKIN

53. MAR00381, EC 6.2.1.3
   (11Z,14Z,17Z)-eicosatrienoic acid + ATP + CoA <=> (11Z,14Z,17Z)-eicosatrienoyl-CoA + AMP + PPi  (cytosol)
   Genes: ACSL4 or ACSBG1 or ACSL3 or ACSBG2 or SLC27A2 or ACSL1 or ACSL6 or ACSL5 or MEIKIN

54. MAR00385, EC 6.2.1.3
   13,16,19-docosatrienoic acid + ATP + CoA <=> 13,16,19-docosatrienoyl-CoA + AMP + PPi  (cytosol)
   Genes: ACSL4 or ACSBG1 or ACSL3 or ACSBG2 or SLC27A2 or ACSL1 or ACSL6 or ACSL5 or MEIKIN

55. MAR00389, EC 6.2.1.3
   10,13,16,19-docosatetraenoic acid + ATP + CoA <=> 10,13,16,19-docosatetraenoyl-CoA + AMP + PPi  (cytosol)
   Genes: ACSL4 or ACSBG1 or ACSL3 or ACSBG2 or SLC27A2 or ACSL1 or ACSL6 or ACSL5 or MEIKIN

56. MAR00393, EC 6.2.1.3
   12,15,18,21-tetracosatetraenoic acid + ATP + CoA <=> 12,15,18,21-tetracosatetraenoyl-CoA + AMP + PPi  (cytosol)
   Genes: ACSL4 or ACSBG1 or ACSL3 or ACSBG2 or SLC27A2 or ACSL1 or ACSL6 or ACSL5 or MEIKIN

57. MAR00397, EC 6.2.1.3
   AMP + linoleoyl-CoA + PPi <=> ATP + CoA + linoleate  (cytosol)
   Genes: ACSL4 or ACSBG1 or ACSL3 or ACSBG2 or SLC27A2 or ACSL1 or ACSL6 or ACSL5 or MEIKIN
   Evidence: PMID 8584017
   MetaNetX MNXR99175

58. MAR00401, EC 6.2.1.3
   AMP + gamma-linolenoyl-CoA + PPi <=> ATP + CoA + gamma-linolenate  (cytosol)
   Genes: ACSL4 or ACSBG1 or ACSL3 or ACSBG2 or SLC27A2 or ACSL1 or ACSL6 or ACSL5 or MEIKIN
   Evidence: PMID 8584017

59. MAR00405, EC 6.2.1.3
   AMP + dihomo-gamma-linolenoyl-CoA + PPi <=> ATP + CoA + dihomo-gamma-linolenate  (cytosol)
   Genes: ACSL4 or ACSBG1 or ACSL3 or ACSBG2 or SLC27A2 or ACSL1 or ACSL6 or ACSL5 or MEIKIN

60. MAR00409, EC 6.2.1.3
   AMP + arachidonyl-CoA + PPi => arachidonate + ATP + CoA  (cytosol)
   Genes: ACSL4 or ACSBG1 or ACSL3 or ACSBG2 or SLC27A2 or ACSL1 or ACSL6 or ACSL5 or MEIKIN
   Evidence: PMID 8584017, 12525535, 11889465
   KEGG R01598; MetaNetX MNXR99183 Closed in the default model.

61. MAR00413, EC 6.2.1.3
   (7Z,10Z,13Z,16Z)-docosatetraenoyl-CoA + AMP + PPi <=> adrenic acid + ATP + CoA  (cytosol)
   Genes: ACSL4 or ACSBG1 or ACSL3 or ACSBG2 or SLC27A2 or ACSL1 or ACSL6 or ACSL5 or MEIKIN

62. MAR00417, EC 6.2.1.3
   (9Z,12Z,15Z,18Z)-TTA + ATP + CoA <=> (9Z,12Z,15Z,18Z)-tetracosatetraenoyl-CoA + AMP + PPi  (cytosol)
   Genes: ACSL4 or ACSBG1 or ACSL3 or ACSBG2 or SLC27A2 or ACSL1 or ACSL6 or ACSL5 or MEIKIN

63. MAR00421, EC 6.2.1.3
   (6Z,9Z,12Z,15Z,18Z)-TPA + ATP + CoA <=> (6Z,9Z,12Z,15Z,18Z)-tetracosapentaenoyl-CoA + AMP + PPi  (cytosol)
   Genes: ACSL4 or ACSBG1 or ACSL3 or ACSBG2 or SLC27A2 or ACSL1 or ACSL6 or ACSL5 or MEIKIN
   Evidence: PMID 10479480, 9784915, 10479480, 9784915

64. MAR00425, EC 6.2.1.3
   (4Z,7Z,10Z,13Z,16Z)-DPA + ATP + CoA <=> (4Z,7Z,10Z,13Z,16Z)-docosapentaenoyl-CoA + AMP + PPi  (cytosol)
   Genes: ACSL4 or ACSBG1 or ACSL3 or ACSBG2 or SLC27A2 or ACSL1 or ACSL6 or ACSL5 or MEIKIN

65. MAR00429, EC 6.2.1.3
   (11Z,14Z)-eicosadienoic acid + ATP + CoA <=> (11Z,14Z)-eicosadienoyl-CoA + AMP + PPi  (cytosol)
   Genes: ACSL4 or ACSBG1 or ACSL3 or ACSBG2 or SLC27A2 or ACSL1 or ACSL6 or ACSL5 or MEIKIN

66. MAR00433, EC 6.2.1.3
   (13Z,16Z)-docosadienoic acid + ATP + CoA <=> (13Z,16Z)-docosadienoyl-CoA + AMP + PPi  (cytosol)
   Genes: ACSL4 or ACSBG1 or ACSL3 or ACSBG2 or SLC27A2 or ACSL1 or ACSL6 or ACSL5 or MEIKIN

67. MAR00437, EC 6.2.1.3
   10,13,16-docosatrienoyl-CoA + AMP + PPi <=> 10,13,16-docosatriynoic acid + ATP + CoA  (cytosol)
   Genes: ACSL4 or ACSBG1 or ACSL3 or ACSBG2 or SLC27A2 or ACSL1 or ACSL6 or ACSL5 or MEIKIN